Transport, Inner Membrane in Escherichia coli str. K-12 substr. MG1655 (part 1 of 2)
Subsystem of lacAnaerobicNH4 (SBRG/MetPath), a genome-scale metabolic model of Escherichia coli str. K-12 substr. MG1655. It holds 332 reactions and 248 genes.

- 1,2-Diacyl-sn-glycerol (didodecanoyl, n-C12:0) [periplasm] => 1,2-Diacyl-sn-glycerol (didodecanoyl, n-C12:0) [cytosol]. 1,2 diacylglycerol transport via flipping (periplasm to cytoplasm, n-C12:0), no gene assigned.
- 1,2-Diacyl-sn-glycerol (ditetradecanoyl, n-C14:0) [periplasm] => 1,2-Diacyl-sn-glycerol (ditetradecanoyl, n-C14:0) [cytosol]. 1,2 diacylglycerol transport via flipping (periplasm to cytoplasm, n-C14:0), no gene assigned.
- 1,2-Diacyl-sn-glycerol (ditetradec-7-enoyl, n-C14:1) [periplasm] => 1,2-Diacyl-sn-glycerol (ditetradec-7-enoyl, n-C14:1) [cytosol]. 1,2 diacylglycerol transport via flipping (periplasm to cytoplasm, n-C14:1), no gene assigned.
- 1,2-Diacyl-sn-glycerol (dihexadecanoyl, n-C16:0) [periplasm] => 1,2-Diacyl-sn-glycerol (dihexadecanoyl, n-C16:0) [cytosol]. 1,2 diacylglycerol transport via flipping (periplasm to cytoplasm, n-C16:0), no gene assigned.
- 1,2-Diacyl-sn-glycerol (dihexadec-9-enoyl, n-C16:1) [periplasm] => 1,2-Diacyl-sn-glycerol (dihexadec-9-enoyl, n-C16:1) [cytosol]. 1,2 diacylglycerol transport via flipping (periplasm to cytoplasm, n-C16:1), no gene assigned.
- 1,2-Diacyl-sn-glycerol (dioctadecanoyl, n-C18:0) [periplasm] => 1,2-Diacyl-sn-glycerol (dioctadecanoyl, n-C18:0) [cytosol]. 1,2 diacylglycerol transport via flipping (periplasm to cytoplasm, n-C18:0), no gene assigned.
- 1,2-Diacyl-sn-glycerol (dioctadec-11-enoyl, n-C18:1) [periplasm] => 1,2-Diacyl-sn-glycerol (dioctadec-11-enoyl, n-C18:1) [cytosol]. 1,2 diacylglycerol transport via flipping (periplasm to cytoplasm, n-C18:1), no gene assigned.
- (R)-Propane-1,2-diol [periplasm] <=> (R)-Propane-1,2-diol [cytosol]. (R)-Propane-1,2-diol facilitated transport (periplasm), no gene assigned.
- (S)-Propane-1,2-diol [periplasm] <=> (S)-Propane-1,2-diol [cytosol]. (S)-Propane-1,2-diol facilitated transport (periplasm), no gene assigned.
- ATP [cytosol] + H2O [cytosol] + 1,4-alpha-D-glucan [periplasm] => 1,4-alpha-D-glucan [cytosol] + ADP [cytosol] + H+ [cytosol] + Phosphate [cytosol]. 1,4-alpha-D-glucan transport via ABC system (periplasm), encoded by malE and malF and malG and malK.
- 2,3-diaminopropionate [periplasm] + H+ [periplasm] => 2,3-diaminopropionate [cytosol] + H+ [cytosol]. 2,3-diaminopropionate transport in via proton symport, no gene assigned.
- 2-dodecanoyl-sn-glycerol 3-phosphate [periplasm] => 2-dodecanoyl-sn-glycerol 3-phosphate [cytosol]. 2-Acyl-sn-glycero-3-phosphatidate (n-C12:0) transporter via facilitated diffusion (periplasm), encoded by lplT.
- 2-tetradecanoyl-sn-glycerol 3-phosphate [periplasm] => 2-tetradecanoyl-sn-glycerol 3-phosphate [cytosol]. 2-Acyl-sn-glycero-3-phosphatidate (n-C14:0) transporter via facilitated diffusion (periplasm), encoded by lplT.
- 2-tetradec-7-enoyl-sn-glycerol 3-phosphate [periplasm] => 2-tetradec-7-enoyl-sn-glycerol 3-phosphate [cytosol]. 2-Acyl-sn-glycero-3-phosphatidate (n-C14:1) transporter via facilitated diffusion (periplasm), encoded by lplT.
- 2-hexadecanoyl-sn-glycerol 3-phosphate [periplasm] => 2-hexadecanoyl-sn-glycerol 3-phosphate [cytosol]. 2-Acyl-sn-glycero-3-phosphatidate (n-C16:0) transporter via facilitated diffusion (periplasm), encoded by lplT.
- 2-hexadec-9-enoyl-sn-glycerol 3-phosphate [periplasm] => 2-hexadec-9-enoyl-sn-glycerol 3-phosphate [cytosol]. 2-Acyl-sn-glycero-3-phosphatidate (n-C16:1) transporter via facilitated diffusion (periplasm), encoded by lplT.
- 2-octadecanoyl-sn-glycerol 3-phosphate [periplasm] => 2-octadecanoyl-sn-glycerol 3-phosphate [cytosol]. 2-Acyl-sn-glycero-3-phosphatidate (n-C18:0) transporter via facilitated diffusion (periplasm), encoded by lplT.
- 2-octadec-11-enoyl-sn-glycerol 3-phosphate [periplasm] => 2-octadec-11-enoyl-sn-glycerol 3-phosphate [cytosol]. 2-Acyl-sn-glycero-3-phosphatidate (n-C18:1) transporter via facilitated diffusion (periplasm), encoded by lplT.
- 2-Acyl-sn-glycero-3-phosphoethanolamine (n-C12:0) [periplasm] => 2-Acyl-sn-glycero-3-phosphoethanolamine (n-C12:0) [cytosol]. 2-Acyl-sn-glycero-3-phosphoethanolamine (n-C12:0) transporter via facilitated diffusion (periplasm), encoded by lplT.
- 2-Acyl-sn-glycero-3-phosphoethanolamine (n-C14:0) [periplasm] => 2-Acyl-sn-glycero-3-phosphoethanolamine (n-C14:0) [cytosol]. 2-Acyl-sn-glycero-3-phosphoethanolamine (n-C14:0) transporter via facilitated diffusion (periplasm), encoded by lplT.
- 2-Acyl-sn-glycero-3-phosphoethanolamine (n-C14:1) [periplasm] => 2-Acyl-sn-glycero-3-phosphoethanolamine (n-C14:1) [cytosol]. 2-Acyl-sn-glycero-3-phosphoethanolamine (n-C14:1) transporter via facilitated diffusion (periplasm), encoded by lplT.
- 2-Acyl-sn-glycero-3-phosphoethanolamine (n-C16:0) [periplasm] => 2-Acyl-sn-glycero-3-phosphoethanolamine (n-C16:0) [cytosol]. 2-Acyl-sn-glycero-3-phosphoethanolamine (n-C16:0) transporter via facilitated diffusion (periplasm), encoded by lplT.
- 2-Acyl-sn-glycero-3-phosphoethanolamine (n-C16:1) [periplasm] => 2-Acyl-sn-glycero-3-phosphoethanolamine (n-C16:1) [cytosol]. 2-Acyl-sn-glycero-3-phosphoethanolamine (n-C16:1) transporter via facilitated diffusion (periplasm), encoded by lplT.
- 2-Acyl-sn-glycero-3-phosphoethanolamine (n-C18:0) [periplasm] => 2-Acyl-sn-glycero-3-phosphoethanolamine (n-C18:0) [cytosol]. 2-Acyl-sn-glycero-3-phosphoethanolamine (n-C18:0) transporter via facilitated diffusion (periplasm), encoded by lplT.
- 2-Acyl-sn-glycero-3-phosphoethanolamine (n-C18:1) [periplasm] => 2-Acyl-sn-glycero-3-phosphoethanolamine (n-C18:1) [cytosol]. 2-Acyl-sn-glycero-3-phosphoethanolamine (n-C18:1) transporter via facilitated diffusion (periplasm), encoded by lplT.
- 2-Acyl-sn-glycero-3-phosphoglycerol (n-C12:0) [periplasm] => 2-Acyl-sn-glycero-3-phosphoglycerol (n-C12:0) [cytosol]. 2-Acyl-sn-glycero-3-phosphoglycerol (n-C12:0) transporter via facilitated diffusion (periplasm), encoded by lplT.
- 2-Acyl-sn-glycero-3-phosphoglycerol (n-C14:0) [periplasm] => 2-Acyl-sn-glycero-3-phosphoglycerol (n-C14:0) [cytosol]. 2-Acyl-sn-glycero-3-phosphoglycerol (n-C14:0) transporter via facilitated diffusion (periplasm), encoded by lplT.
- 2-Acyl-sn-glycero-3-phosphoglycerol (n-C14:1) [periplasm] => 2-Acyl-sn-glycero-3-phosphoglycerol (n-C14:1) [cytosol]. 2-Acyl-sn-glycero-3-phosphoglycerol (n-C14:1) transporter via facilitated diffusion (periplasm), encoded by lplT.
- 2-Acyl-sn-glycero-3-phosphoglycerol (n-C16:0) [periplasm] => 2-Acyl-sn-glycero-3-phosphoglycerol (n-C16:0) [cytosol]. 2-Acyl-sn-glycero-3-phosphoglycerol (n-C16:0) transporter via facilitated diffusion (periplasm), encoded by lplT.
- 2-Acyl-sn-glycero-3-phosphoglycerol (n-C16:1) [periplasm] => 2-Acyl-sn-glycero-3-phosphoglycerol (n-C16:1) [cytosol]. 2-Acyl-sn-glycero-3-phosphoglycerol (n-C16:1) transporter via facilitated diffusion (periplasm), encoded by lplT.
- 2-Acyl-sn-glycero-3-phosphoglycerol (n-C18:0) [periplasm] => 2-Acyl-sn-glycero-3-phosphoglycerol (n-C18:0) [cytosol]. 2-Acyl-sn-glycero-3-phosphoglycerol (n-C18:0) transporter via facilitated diffusion (periplasm), encoded by lplT.
- 2-Acyl-sn-glycero-3-phosphoglycerol (n-C18:1) [periplasm] => 2-Acyl-sn-glycero-3-phosphoglycerol (n-C18:1) [cytosol]. 2-Acyl-sn-glycero-3-phosphoglycerol (n-C18:1) transporter via facilitated diffusion (periplasm), encoded by lplT.
- 3-Hydroxypropanoate [cytosol] + H+ [cytosol] => 3-Hydroxypropanoate [periplasm] + H+ [periplasm]. 3-hydroxypropionate transport via proton symport (periplasm), no gene assigned.
- 5-Dehydro-D-gluconate [periplasm] + H+ [periplasm] <=> 5-Dehydro-D-gluconate [cytosol] + H+ [cytosol]. 5-Dehydro-D-gluconate transport via proton symport, reversible (periplasm), encoded by idnT.
- 5-Methylthio-D-ribose [cytosol] + H+ [cytosol] => 5-Methylthio-D-ribose [periplasm] + H+ [periplasm]. 5-Methylthio-D-ribose transport via proton symport (periplasm), no gene assigned.
- Acetoacetate [periplasm] + H+ [periplasm] <=> Acetoacetate [cytosol] + H+ [cytosol]. Acetoacetate transport via proton symport  (periplasm), encoded by atoE.
- Acetaldehyde [periplasm] <=> Acetaldehyde [cytosol]. Acetaldehyde reversible transport (periplasm), spontaneous (no gene).
- Phosphoenolpyruvate [cytosol] + N-Acetyl-D-glucosamine [periplasm] => N-Acetyl-D-glucosamine 6-phosphate [cytosol] + Pyruvate [cytosol]. N-Acetyl-D-glucosamine transport via PEP:Pyr PTS  (periplasm), encoded by (crr and ptsG and ptsH and ptsI) or (nagE and ptsH and ptsI).
- H+ [periplasm] + Pyruvate [periplasm] <=> H+ [cytosol] + Pyruvate [cytosol]. Pyruvate reversible transport via proton symport (periplasm), no gene assigned.
- Phosphoenolpyruvate [cytosol] + N-Acetyl-D-mannosamine [periplasm] => N-Acetyl-D-mannosamine 6-phosphate [cytosol] + Pyruvate [cytosol]. N-acetyl-D-mannosamine transport via PTS  (periplasm), encoded by manX and manY and manZ and ptsH and ptsI.
- Phosphoenolpyruvate [cytosol] + N-Acetylmuramate [periplasm] => N-acetylmuramate 6-phosphate [cytosol] + Pyruvate [cytosol]. N-acetylmuramate transport via PEP:Pyr PTS (periplasm), encoded by crr and murP and ptsH and ptsI.
- N-Acetylneuraminate [periplasm] + H+ [periplasm] => N-Acetylneuraminate [cytosol] + H+ [cytosol]. N-acetylneuraminate proton symport (periplasm), encoded by nanT.
- O-Acetyl-L-serine [cytosol] => O-Acetyl-L-serine [periplasm]. O-Acetyl-L-serine export via facilitated transport, encoded by eamB or eamA.
- Acetate [periplasm] + H+ [periplasm] <=> Acetate [cytosol] + H+ [cytosol]. Acetate reversible transport via proton symport (periplasm), no gene assigned.
- Acetate [periplasm] + Sodium [periplasm] => Acetate [cytosol] + Sodium [cytosol]. Na+/Acetate symport (periplasm), encoded by actP.
- Adenine [periplasm] + H+ [periplasm] <=> Adenine [cytosol] + H+ [cytosol]. Adenine transport via proton symport (reversible) (periplasm), encoded by xanP or adeP.
- Adenosine [periplasm] + H+ [periplasm] => Adenosine [cytosol] + H+ [cytosol]. Adenosine transport in via proton symport (periplasm), encoded by nupG or nupC.
- Adenosine [periplasm] + H+ [periplasm] <=> Adenosine [cytosol] + H+ [cytosol]. Adenosine transport in via proton symport (periplasm), encoded by xapB.
- ATP [cytosol] + H2O [cytosol] + Adenosylcobalamin [periplasm] => Adenosylcobalamin [cytosol] + ADP [cytosol] + H+ [cytosol] + Phosphate [cytosol]. Adenosylcobalamin transport via ABC system (periplasm), encoded by btuC and btuD and btuF.
- 2-Oxoglutarate [periplasm] + H+ [periplasm] <=> 2-Oxoglutarate [cytosol] + H+ [cytosol]. 2-oxoglutarate reversible transport via symport (periplasm), encoded by kgtP.
- ATP [cytosol] + H2O [cytosol] + D-Alanyl-D-alanine [periplasm] => ADP [cytosol] + D-Alanyl-D-alanine [cytosol] + H+ [cytosol] + Phosphate [cytosol]. D-alanyl-D-alanine (DalaDala) transport via ABC system (periplasm), encoded by (ddpA and ddpB and ddpC and ddpD and ddpF) or (dppA and dppB and dppC and dppD and dppF).
- ATP [cytosol] + H2O [cytosol] + L-Alanine [periplasm] => ADP [cytosol] + L-Alanine [cytosol] + H+ [cytosol] + Phosphate [cytosol]. L-alanine transport via ABC system (periplasm), encoded by livF and livG and livH and livJ and livM.
- L-Alanine [periplasm] + H+ [periplasm] <=> L-Alanine [cytosol] + H+ [cytosol]. L-alanine transport in via proton symport (periplasm), no gene assigned.
- L-Alanine [periplasm] + H+ [periplasm] => L-Alanine [cytosol] + H+ [cytosol]. L-alanine transport in via proton symport (periplasm), encoded by cycA.
- L-Alanine [periplasm] + Sodium [periplasm] => L-Alanine [cytosol] + Sodium [cytosol]. L-alanine transport in via sodium symport (periplasm), encoded by yaaJ.
- Allantoin [periplasm] + H+ [periplasm] <=> Allantoin [cytosol] + H+ [cytosol]. Allantoin transport in via proton symport (periplasm), encoded by allW.
- ATP [cytosol] + H2O [cytosol] + D-Allose [periplasm] => ADP [cytosol] + D-Allose [cytosol] + H+ [cytosol] + Phosphate [cytosol]. D-allose transport via ABC system (periplasm), encoded by alsA and alsB and alsC.
- ATP [cytosol] + H2O [cytosol] + Aerobactin [periplasm] => ADP [cytosol] + Aerobactin [cytosol] + H+ [cytosol] + Phosphate [cytosol]. Aerobactin transport via ABC system (periplasm), encoded by fhuB and fhuC and fhuD.
- Phosphoenolpyruvate [cytosol] + Arbutin [periplasm] => Arbutin 6-phosphate [cytosol] + Pyruvate [cytosol]. Arbutin transport via PEP:Pyr PTS (periplasm), encoded by (bglF and ptsH and ptsI) or (ascF and ptsH and ptsI).
- Phosphoenolpyruvate [cytosol] + L-Ascorbate [periplasm] => L-ascorbate-6-phosphate [cytosol] + Pyruvate [cytosol]. L-ascorbate transport via PEP:Pyr PTS (periplasm), encoded by ptsH and ptsI and ulaC and ulaB and ulaA.
- ATP [cytosol] + H2O [cytosol] + L-Asparagine [periplasm] => ADP [cytosol] + L-Asparagine [cytosol] + H+ [cytosol] + Phosphate [cytosol]. L-asparagine transport via ABC system (periplasm), no gene assigned.
- L-Asparagine [periplasm] + H+ [periplasm] <=> L-Asparagine [cytosol] + H+ [cytosol]. L-asparagine reversible transport via proton symport (periplasm), encoded by ansP.
- Arsenite [cytosol] + ATP [cytosol] + H2O [cytosol] => ADP [cytosol] + H+ [cytosol] + Phosphate [cytosol] + Arsenite [periplasm]. Arsenite efflux via ATP hydrolysis (periplasm) (EC 3.6.3.16), encoded by arsB.
- ATP [cytosol] + H2O [cytosol] + L-Aspartate [periplasm] => ADP [cytosol] + L-Aspartate [cytosol] + H+ [cytosol] + Phosphate [cytosol]. L-aspartate transport via ABC system (periplasm) (EC 3.6.3.21), encoded by gltI and gltJ and gltK and gltL.
- L-Aspartate [periplasm] + H+ [periplasm] <=> L-Aspartate [cytosol] + H+ [cytosol]. L-aspartate transport in via proton symport (periplasm), no gene assigned.
- L-Aspartate [periplasm] + 2 H+ [periplasm] => L-Aspartate [cytosol] + 2 H+ [cytosol]. Aspartate transport via proton symport (2 H) (periplasm), encoded by dctA.
- L-Aspartate [periplasm] + 3 H+ [periplasm] => L-Aspartate [cytosol] + 3 H+ [cytosol]. L-asparate transport via proton symport (3 H) (periplasm), encoded by dcuA or dcuB.
- L-Aspartate [periplasm] + H+ [periplasm] => L-Aspartate [cytosol] + H+ [cytosol]. L-aspartate transport in via proton symport (periplasm), encoded by gltP.
- Beta-Alanine [periplasm] + H+ [periplasm] => Beta-Alanine [cytosol] + H+ [cytosol]. Beta-alanine transport in via proton symport (periplasm), encoded by cycA.
- Biotin [periplasm] + H+ [periplasm] => Biotin [cytosol] + H+ [cytosol]. Biotin transport via proton symport (periplasm), no gene assigned.
- ATP [cytosol] + H2O [cytosol] + Butanesulfonate [periplasm] => ADP [cytosol] + Butanesulfonate [cytosol] + H+ [cytosol] + Phosphate [cytosol]. Butanesulfonate transport via ABC system (periplasm), encoded by (ssuA and ssuB and ssuC) or (tauA and tauB and tauC).
- Butyrate (n-C4:0) [periplasm] + H+ [periplasm] <=> Butyrate (n-C4:0) [cytosol] + H+ [cytosol]. Butyrate transport via proton symport, reversible (periplasm), encoded by atoE.
- ATP [cytosol] + H2O [cytosol] + Cobinamide [periplasm] => ADP [cytosol] + Cobinamide [cytosol] + H+ [cytosol] + Phosphate [cytosol]. Cobinamide transport via ABC system (uptake, periplasm) (EC 3.6.3.33), encoded by btuC and btuD and btuF.
- ATP [cytosol] + H2O [cytosol] + Cob(I)alamin [periplasm] => ADP [cytosol] + Cob(I)alamin [cytosol] + H+ [cytosol] + Phosphate [cytosol]. Cob(1)alamin transport via ABC system (periplasm) (EC 3.6.3.33), encoded by btuC and btuD and btuF.
- ATP [cytosol] + H2O [cytosol] + Cys-Gly [periplasm] => ADP [cytosol] + Cys-Gly [cytosol] + H+ [cytosol] + Phosphate [cytosol]. L-Cysteinylglycine (Cys-Gly) transport via ABC system (periplasm), encoded by dppA and dppB and dppC and dppD and dppF.
- ATP [cytosol] + H2O [cytosol] + Choline [periplasm] => ADP [cytosol] + Choline [cytosol] + H+ [cytosol] + Phosphate [cytosol]. Choline transport via ABC system (periplasm), encoded by yehW and yehX and yehY and osmF.
- Choline [periplasm] + H+ [periplasm] => Choline [cytosol] + H+ [cytosol]. Choline transport via proton symport (periplasm), encoded by betT or yeaV.
- Phosphoenolpyruvate [cytosol] + N,N'-diacetylchitobiose [periplasm] => Diacetylchitobiose-6-phosphate [cytosol] + Pyruvate [cytosol]. Chitobiose transport via PEP:Pyr PTS (periplasm), encoded by ptsI.
- CO2 [periplasm] <=> CO2 [cytosol]. CO2 transporter via diffusion (periplasm), spontaneous (no gene).
- ATP [cytosol] + H2O [cytosol] + Coprogen [periplasm] => ADP [cytosol] + Coprogen [cytosol] + H+ [cytosol] + Phosphate [cytosol]. Coprogen transport via ABC system (periplasm), encoded by fhuB and fhuC and fhuD.
- ATP [cytosol] + H2O [cytosol] + L-Carnitine [periplasm] => ADP [cytosol] + L-Carnitine [cytosol] + H+ [cytosol] + Phosphate [cytosol]. L-carnitine transport via ABC system (periplasm), encoded by proV and proW and proX.
- L-Carnitine [periplasm] + H+ [periplasm] <=> L-Carnitine [cytosol] + H+ [cytosol]. L-carnitine outward transport (H+ antiport), encoded by proP.
- Gamma-butyrobetaine [cytosol] + L-Carnitine [periplasm] => L-Carnitine [cytosol] + Gamma-butyrobetaine [periplasm]. Carnitine/butyrobetaine antiporter (periplasm), encoded by caiT.
- Cytosine [periplasm] + H+ [periplasm] => Cytosine [cytosol] + H+ [cytosol]. Cytosine transport in via proton symport (periplasm), encoded by codB.
- ATP [cytosol] + H2O [cytosol] + Crotonobetaine [periplasm] => ADP [cytosol] + Crotonobetaine [cytosol] + H+ [cytosol] + Phosphate [cytosol]. Crotonobetaine transport via ABC system (periplasm), encoded by proV and proW and proX.
- Crotonobetaine [periplasm] + H+ [periplasm] <=> Crotonobetaine [cytosol] + H+ [cytosol]. Cronobetaine outward transport (H+ antiport), encoded by proP.
- Cyanate [periplasm] + H+ [periplasm] => Cyanate [cytosol] + H+ [cytosol]. Cyanate transport via proton symport (periplasm), encoded by cynX.
- ATP [cytosol] + H2O [cytosol] + D-Cysteine [periplasm] => ADP [cytosol] + D-Cysteine [cytosol] + H+ [cytosol] + Phosphate [cytosol]. D-cysteine uptake via ABC system (periplasm), no gene assigned.
- Cytidine [periplasm] + H+ [periplasm] => Cytidine [cytosol] + H+ [cytosol]. Cytidine transport in via proton symport (periplasm), encoded by nupC or nupG.
- Cytidine [periplasm] + H+ [periplasm] <=> Cytidine [cytosol] + H+ [cytosol]. Cytidine transport in via proton symport (periplasm), encoded by xapB.
- H+ [periplasm] + D-Lactate [periplasm] <=> H+ [cytosol] + D-Lactate [cytosol]. D-lactate transport via proton symport (periplasm), encoded by lldP or glcA.
- Deoxyadenosine [periplasm] + H+ [periplasm] => Deoxyadenosine [cytosol] + H+ [cytosol]. Deoxyadenosine transport in via proton symport (periplasm), encoded by nupG or nupC.
- D-Alanine [periplasm] + H+ [periplasm] => D-Alanine [cytosol] + H+ [cytosol]. D-alanine transport in via proton symport (periplasm), encoded by cycA.
- ATP [cytosol] + H2O [cytosol] + Meso-2,6-Diaminoheptanedioate [periplasm] => Meso-2,6-Diaminoheptanedioate [cytosol] + ADP [cytosol] + H+ [cytosol] + Phosphate [cytosol]. M-diaminopimelic acid ABC transport (periplasm), no gene assigned.
- Deoxycytidine [periplasm] + H+ [periplasm] => Deoxycytidine [cytosol] + H+ [cytosol]. Deoxycytidine transport in via proton symport (periplasm), encoded by nupC or nupG.
- 2-Dehydro-3-deoxy-D-gluconate [periplasm] + H+ [periplasm] <=> 2-Dehydro-3-deoxy-D-gluconate [cytosol] + H+ [cytosol]. 2-dehydro-3-deoxy-D-gluconate transport via proton symport, reversible (periplasm), encoded by kdgT.
- Deoxyguanosine [periplasm] + H+ [periplasm] => Deoxyguanosine [cytosol] + H+ [cytosol]. Deoxyguanosine transport in via proton symport (periplasm), encoded by nupG.
- Dihydroxyacetone [periplasm] <=> Dihydroxyacetone [cytosol]. Dihydroxyacetone transport via facilitated diffusion (periplasm), no gene assigned.
- Deoxyinosine [periplasm] + H+ [periplasm] => Deoxyinosine [cytosol] + H+ [cytosol]. Deoxyinosine transport in via proton symport (periplasm), encoded by nupG.
- Dimethyl sulfoxide [periplasm] <=> Dimethyl sulfoxide [cytosol]. Dimethyl sulfoxide transport via diffusion (periplasm), spontaneous (no gene).
- H+ [periplasm] + D-Serine [periplasm] => H+ [cytosol] + D-Serine [cytosol]. D-serine transport in via proton symport (periplasm), encoded by cycA.
- Deoxyuridine [periplasm] + H+ [periplasm] => Deoxyuridine [cytosol] + H+ [cytosol]. Deoxyuridine transport in via proton symport (periplasm), encoded by nupG or nupC.
- Ethanolamine [periplasm] + H+ [periplasm] => Ethanolamine [cytosol] + H+ [cytosol]. Ethanolamine transport in via proton symport, no gene assigned.
- ATP [cytosol] + H2O [cytosol] + Ethanesulfonate [periplasm] => ADP [cytosol] + Ethanesulfonate [cytosol] + H+ [cytosol] + Phosphate [cytosol]. Ethanesulfonate transport via ABC system (periplasm), encoded by ssuA and ssuB and ssuC.
- Ethanol [periplasm] <=> Ethanol [cytosol]. Ethanol reversible transport via diffusion (periplasm), spontaneous (no gene).
- 2 Phosphate [cytosol] + D-Fructose 6-phosphate [periplasm] => D-Fructose 6-phosphate [cytosol] + 2 Phosphate [periplasm]. Fructose-6-phosphate transport via phosphate antiport (periplasm), encoded by uhpT.
- Formaldehyde [periplasm] <=> Formaldehyde [cytosol]. Formaldehyde transport via diffusion (periplasm), spontaneous (no gene).
- Enterochelin [cytosol] + H+ [periplasm] => H+ [cytosol] + Enterochelin [periplasm]. Enterochelin transport (secretion), encoded by entS.
- Fructoselysine [periplasm] + H+ [periplasm] => Fructoselysine [cytosol] + H+ [cytosol]. Fructoselysine transport via proton symport (periplasm), encoded by frlA.
- D-Fructuronate [periplasm] + H+ [periplasm] <=> D-Fructuronate [cytosol] + H+ [cytosol]. D-fructuronate transport via proton symport, reversible (periplasm), encoded by gntP.
- Phosphoenolpyruvate [cytosol] + D-Fructose [periplasm] => D-Fructose 6-phosphate [cytosol] + Pyruvate [cytosol]. Fructose transport via PEP:Pyr PTS (f6p generating) (periplasm), encoded by manX and manY and manZ and ptsH and ptsI.
- Phosphoenolpyruvate [cytosol] + D-Fructose [periplasm] => D-Fructose 1-phosphate [cytosol] + Pyruvate [cytosol]. D-fructose transport via PEP:Pyr PTS (periplasm), encoded by fruA and fruB and ptsH and ptsI.
- L-Fucose [periplasm] + H+ [periplasm] <=> L-Fucose [cytosol] + H+ [cytosol]. L-fucose transport via proton symport (periplasm), encoded by fucP.
- Fumarate [periplasm] + 2 H+ [periplasm] => Fumarate [cytosol] + 2 H+ [cytosol]. Fumarate transport via proton symport (2 H) (periplasm), encoded by dctA.
- Fumarate [periplasm] + 3 H+ [periplasm] => Fumarate [cytosol] + 3 H+ [cytosol]. Fumarate transport via proton symport (3 H) (periplasm), encoded by dcuA or dcuB or dcuC.
- ATP [cytosol] + H2O [cytosol] + Sn-Glycero-3-phosphocholine [periplasm] => ADP [cytosol] + Sn-Glycero-3-phosphocholine [cytosol] + H+ [cytosol] + Phosphate [cytosol]. Sn-glycerol-3-phosphocholine transport via ABC system (periplasm), encoded by ugpA and ugpB and ugpC and ugpE.
- ATP [cytosol] + H2O [cytosol] + Sn-Glycero-3-phosphoethanolamine [periplasm] => ADP [cytosol] + Sn-Glycero-3-phosphoethanolamine [cytosol] + H+ [cytosol] + Phosphate [cytosol]. Sn-glycerol-3-phosphoethanolamine transport via ABC system (periplasm), encoded by ugpA and ugpB and ugpC and ugpE.
- ATP [cytosol] + H2O [cytosol] + Glycerophosphoglycerol [periplasm] => ADP [cytosol] + Glycerophosphoglycerol [cytosol] + H+ [cytosol] + Phosphate [cytosol]. Sn-glycerol-3-phosphoglycerol transport via ABC system (periplasm), encoded by ugpA and ugpB and ugpC and ugpE.
- ATP [cytosol] + H2O [cytosol] + Sn-Glycero-3-phospho-1-inositol [periplasm] => ADP [cytosol] + Sn-Glycero-3-phospho-1-inositol [cytosol] + H+ [cytosol] + Phosphate [cytosol]. Sn-glycerol-3-phosphoethanolamine transport via ABC system (periplasm), encoded by ugpA and ugpB and ugpC and ugpE.
- ATP [cytosol] + H2O [cytosol] + Glycerophosphoserine [periplasm] => ADP [cytosol] + Glycerophosphoserine [cytosol] + H+ [cytosol] + Phosphate [cytosol]. Sn-glycerol-3-phosphoserine transport via ABC system (periplasm), encoded by ugpA and ugpB and ugpC and ugpE.
- 2 Phosphate [cytosol] + D-Glucose 6-phosphate [periplasm] => D-Glucose 6-phosphate [cytosol] + 2 Phosphate [periplasm]. Glucose-6-phosphate transport via phosphate antiport (periplasm), encoded by uhpT.
- L-Galactonate [periplasm] + H+ [periplasm] => L-Galactonate [cytosol] + H+ [cytosol]. L-galactonate transport via proton symport (periplasm), encoded by lgoT.
- D-Galactonate [periplasm] + H+ [periplasm] => D-Galactonate [cytosol] + H+ [cytosol]. D-galactonate transport via proton symport (periplasm), encoded by dgoT.
- D-Galactarate [periplasm] + H+ [periplasm] <=> D-Galactarate [cytosol] + H+ [cytosol]. D-galactarte transport via proton symport, reversible (periplasm), encoded by gudP or garP.
- Phosphoenolpyruvate [cytosol] + Galactitol [periplasm] => Galactitol 1-phosphate [cytosol] + Pyruvate [cytosol]. Galactitol transport via PEP:Pyr PTS (periplasm), encoded by gatA and gatB and gatC and ptsH and ptsI.
- D-Galacturonate [periplasm] + H+ [periplasm] <=> D-Galacturonate [cytosol] + H+ [cytosol]. D-galacturonate transport via proton symport, reversible (periplasm), encoded by exuT.
- ATP [cytosol] + H2O [cytosol] + D-Galactose [periplasm] => ADP [cytosol] + D-Galactose [cytosol] + H+ [cytosol] + Phosphate [cytosol]. D-galactose transport via ABC system (periplasm) (EC 3.6.3.17), encoded by (mglA and mglB and mglC) or (yjfF and ytfQ and ytfR and ytfT).
- D-Galactose [periplasm] + H+ [periplasm] => D-Galactose [cytosol] + H+ [cytosol]. D-galactose transport in via proton symport (periplasm), encoded by galP.
- 2 Phosphate [cytosol] + D-Glucosamine 6-phosphate [periplasm] => D-Glucosamine 6-phosphate [cytosol] + 2 Phosphate [periplasm]. D-Glucosamine 6-phosphate transport via phosphate antiport (periplasm), encoded by uhpT.
- Phosphoenolpyruvate [cytosol] + D-Glucosamine [periplasm] => D-Glucosamine 6-phosphate [cytosol] + Pyruvate [cytosol]. D-glucosamine transport via PEP:Pyr PTS (periplasm), encoded by manX and manY and manZ and ptsH and ptsI.
- D-Gluconate [periplasm] + H+ [periplasm] <=> D-Gluconate [cytosol] + H+ [cytosol]. D-gluconate transport via proton symport, reversible (periplasm), encoded by gntP or gntU or gntT or idnT.
- D-Glucarate [periplasm] + H+ [periplasm] <=> D-Glucarate [cytosol] + H+ [cytosol]. D-glucarate transport via proton symport, reversible (periplasm), encoded by garP or gudP.
- D-Glucuronate [periplasm] + H+ [periplasm] <=> D-Glucuronate [cytosol] + H+ [cytosol]. D-glucuronate transport via proton symport, reversible (periplasm), encoded by kdgT or exuT.
- ATP [cytosol] + H2O [cytosol] + D-Glucose [periplasm] => ADP [cytosol] + D-Glucose [cytosol] + H+ [cytosol] + Phosphate [cytosol]. D-glucose transport via ABC system (periplasm) (EC 3.6.3.17), encoded by mglA and mglB and mglC.
- Phosphoenolpyruvate [cytosol] + D-Glucose [periplasm] => D-Glucose 6-phosphate [cytosol] + Pyruvate [cytosol]. D-glucose transport via PEP:Pyr PTS (periplasm), encoded by (crr and malX and ptsH and ptsI) or (crr and ptsG and ptsH and ptsI) or (manX and manY and manZ and ptsH and ptsI).
- D-Glucose [periplasm] + H+ [periplasm] => D-Glucose [cytosol] + H+ [cytosol]. D-glucose transport in via proton symport (periplasm), encoded by galP.
- ATP [cytosol] + H2O [cytosol] + L-Glutamine [periplasm] => ADP [cytosol] + L-Glutamine [cytosol] + H+ [cytosol] + Phosphate [cytosol]. L-glutamine transport via ABC system (periplasm) (EC 3.6.3.21), encoded by glnH and glnP and glnQ.
- ATP [cytosol] + H2O [cytosol] + L-Glutamate [periplasm] => ADP [cytosol] + L-Glutamate [cytosol] + H+ [cytosol] + Phosphate [cytosol]. L-glutamate transport via ABC system (periplasm) (EC 3.6.3.21), encoded by gltI and gltJ and gltK and gltL.
- 4-Aminobutanoate [cytosol] + L-Glutamate [periplasm] <=> L-Glutamate [cytosol] + 4-Aminobutanoate [periplasm]. 4-aminobutyrate/glutamate antiport (periplasm), encoded by gadC.
- 4-Aminobutanoate [periplasm] + H+ [periplasm] => 4-Aminobutanoate [cytosol] + H+ [cytosol]. 4-aminobutyrate transport in via proton symport (periplasm), encoded by gabP.
- L-Glutamate [periplasm] + H+ [periplasm] <=> L-Glutamate [cytosol] + H+ [cytosol]. L-glutamate transport via proton symport, reversible (periplasm), encoded by gltP.
- L-Glutamate [periplasm] + Sodium [periplasm] => L-Glutamate [cytosol] + Sodium [cytosol]. Na+/glutamate symport (periplasm), encoded by gltS.
- D-Glyceraldehyde [periplasm] <=> D-Glyceraldehyde [cytosol]. Glyceraldehyde facilitated diffusion (periplasm), encoded by glpF.
- ATP [cytosol] + H2O [cytosol] + Glycine betaine [periplasm] => ADP [cytosol] + Glycine betaine [cytosol] + H+ [cytosol] + Phosphate [cytosol]. Glycine betaine transport via ABC system (periplasm), encoded by yehW and yehX and yehY and osmF.
- Glycine betaine [periplasm] + H+ [periplasm] => Glycine betaine [cytosol] + H+ [cytosol]. Glycine betaine transport via proton symport (periplasm), encoded by yeaV or proP.
- ATP [cytosol] + H2O [cytosol] + Glycerol 2-phosphate [periplasm] => ADP [cytosol] + Glycerol 2-phosphate [cytosol] + H+ [cytosol] + Phosphate [cytosol]. Sn-Glycerol 2-phosphate transport via ABC system (periplasm), encoded by ugpA and ugpB and ugpC and ugpE.
- ATP [cytosol] + H2O [cytosol] + Glycerol 3-phosphate [periplasm] => ADP [cytosol] + Glycerol 3-phosphate [cytosol] + H+ [cytosol] + Phosphate [cytosol]. Sn-Glycerol 3-phosphate transport via ABC system (periplasm) (EC 3.6.3.20), encoded by ugpA and ugpB and ugpC and ugpE.
- Phosphate [cytosol] + Glycerol 3-phosphate [periplasm] => Glycerol 3-phosphate [cytosol] + Phosphate [periplasm]. Glycerol-3-phosphate : phosphate antiporter (periplasm), encoded by glpT.
- (R)-Glycerate [periplasm] + H+ [periplasm] <=> (R)-Glycerate [cytosol] + H+ [cytosol]. D-glycerate transport via proton symport, reversible (periplasm), encoded by gudP or garP.
- Glycolate [periplasm] + H+ [periplasm] <=> Glycolate [cytosol] + H+ [cytosol]. Glycolate transport via proton symport, reversible (periplasm), encoded by lldP or glcA.
- Glycolate [periplasm] + Sodium [periplasm] => Glycolate [cytosol] + Sodium [cytosol]. Glycolate transport via sodium symport (periplasm), encoded by actP.
- Glycerol [cytosol] <=> Glycerol [periplasm]. Glycerol transport via channel (periplasm), encoded by glpF (can also be spontaneous).
- Glycine [periplasm] + H+ [periplasm] => Glycine [cytosol] + H+ [cytosol]. Glycine transport in via proton symport (periplasm), encoded by cycA or yeaV.
- Glycine [periplasm] + H+ [periplasm] <=> Glycine [cytosol] + H+ [cytosol]. Glycine transport in via proton symport (periplasm), no gene assigned.
- Glycine [periplasm] + Sodium [periplasm] => Glycine [cytosol] + Sodium [cytosol]. Glycine transport in via sodium symport (periplasm), encoded by yaaJ.
- Guanosine [periplasm] + H+ [periplasm] => Guanosine [cytosol] + H+ [cytosol]. Guanosine transport in via proton symport (periplasm), encoded by nupG.
- Guanine [periplasm] + H+ [periplasm] => Guanine [cytosol] + H+ [cytosol]. Guanine transport in via proton symport (periplasm), encoded by xanP.
- Guanine [periplasm] <=> Guanine [cytosol]. Guanine transport via diffusion (periplasm), no gene assigned.
- H2O [periplasm] <=> H2O [cytosol]. H2O transport via diffusion (periplasm), encoded by aqpZ (can also be spontaneous).
- Hydrogen sulfide [cytosol] => Hydrogen sulfide [periplasm]. H2s transport (periplasm), spontaneous (no gene).
- H2 [periplasm] <=> H2 [cytosol]. Hydrogen transport diffusion (periplasm), spontaneous (no gene).
- 3-hydroxycinnamic acid [periplasm] + H+ [periplasm] <=> 3-hydroxycinnamic acid [cytosol] + H+ [cytosol]. 3-hydroxycinnamic acid transport via proton symport, reversible (periplasm), encoded by mhpT.
- H+ [periplasm] + Hexanoate (n-C6:0) [periplasm] <=> H+ [cytosol] + Hexanoate (n-C6:0) [cytosol]. Hexanoate transport via proton symport, reversible (periplasm), encoded by atoE.
- ATP [cytosol] + H2O [cytosol] + L-Histidine [periplasm] => ADP [cytosol] + H+ [cytosol] + L-Histidine [cytosol] + Phosphate [cytosol]. L-histidine transport via ABC system (periplasm) (EC 3.6.3.21), encoded by hisJ and hisM and hisP and hisQ.
- H+ [periplasm] + L-Histidine [periplasm] <=> H+ [cytosol] + L-Histidine [cytosol]. L-histidine reversible transport via proton symport (periplasm), encoded by aroP.
- L-Homoserine [cytosol] + H+ [periplasm] => H+ [cytosol] + L-Homoserine [periplasm]. L-homoserineserine efflux via proton symport, encoded by rhtA or rhtB.
- 3-(3-hydroxy-phenyl)propionate [periplasm] + H+ [periplasm] <=> 3-(3-hydroxy-phenyl)propionate [cytosol] + H+ [cytosol]. 3-(3-hydroxyphenyl)propionate transport via proton symport, reversible (periplasm), encoded by mhpT.
- Hypoxanthine [periplasm] <=> Hypoxanthine [cytosol]. Hypoxanthine transport (periplasm), no gene assigned.
- H+ [periplasm] + L-Idonate [periplasm] <=> H+ [cytosol] + L-Idonate [cytosol]. L-idonate transport via proton symport, reversible (periplasm) (EC 3.6.3), encoded by idnT.
- ATP [cytosol] + H2O [cytosol] + L-Isoleucine [periplasm] => ADP [cytosol] + H+ [cytosol] + L-Isoleucine [cytosol] + Phosphate [cytosol]. L-isoleucine transport via ABC system (periplasm), encoded by livF and livG and livH and livJ and livM.
- H+ [periplasm] + L-Isoleucine [periplasm] <=> H+ [cytosol] + L-Isoleucine [cytosol]. L-isoleucine reversible transport via proton symport (periplasm), encoded by brnQ.